Pathway: Lysine biosynthesis - Pseudoalteromonas sp. PS1M3
KEGG pathway psps00300
Organism: Pseudoalteromonas sp. PS1M3 (Prokaryotes > Bacteria > other Gammaproteobacteria > Pseudoalteromonas)
Genes are placed on KEGG's reference pathway by orthology. The organism may not use every step.
Only part of this genome's gene assignments is listed here.
Class: Metabolism > Amino acid metabolism

[Lysine biosynthesis, succinyl-DAP pathway, aspartate => lysine (module M00016, complete in this genome)]
(1) L-Aspartate => 4-Phospho-L-aspartate. ATP + L-Aspartate <=> ADP + 4-Phospho-L-aspartate (R00480, EC 2.7.2.4). Catalysed by aspartate kinase: lysC_1 (PS1M3_18190), lysC_2 (PS1M3_26700); bifunctional aspartokinase / homoserine dehydrogenase 1: thrA (PS1M3_06100).
(2) 4-Phospho-L-aspartate => L-Aspartate 4-semialdehyde. L-Aspartate 4-semialdehyde + Orthophosphate + NADP+ <=> 4-Phospho-L-aspartate + NADPH + H+ (R02291, EC 1.2.1.11). Catalysed by aspartate-semialdehyde dehydrogenase: asd-2 (PS1M3_09040), asd (PS1M3_38560).
(3) L-Aspartate 4-semialdehyde => (2S,4S)-4-Hydroxy-2,3,4,5-tetrahydrodipicolinate. L-Aspartate 4-semialdehyde + Pyruvate <=> (2S,4S)-4-Hydroxy-2,3,4,5-tetrahydrodipicolinate + H2O (R10147, EC 4.3.3.7). Catalysed by 4-hydroxy-tetrahydrodipicolinate synthase: dapA_1 (PS1M3_30500), dapA_3 (PS1M3_37270).
(4) (2S,4S)-4-Hydroxy-2,3,4,5-tetrahydrodipicolinate => 2,3,4,5-Tetrahydrodipicolinate. 2,3,4,5-Tetrahydrodipicolinate + NAD+ + H2O <=> (2S,4S)-4-Hydroxy-2,3,4,5-tetrahydrodipicolinate + NADH + H+ (R04198, EC 1.17.1.8). Catalysed by 4-hydroxy-tetrahydrodipicolinate reductase: dapB (PS1M3_18470). Alternatively: 2,3,4,5-Tetrahydrodipicolinate + NADP+ + H2O <=> (2S,4S)-4-Hydroxy-2,3,4,5-tetrahydrodipicolinate + NADPH + H+ (R04199, EC 1.17.1.8). Catalysed by 4-hydroxy-tetrahydrodipicolinate reductase: dapB.
(5) 2,3,4,5-Tetrahydrodipicolinate => N-Succinyl-2-L-amino-6-oxoheptanedioate. Succinyl-CoA + 2,3,4,5-Tetrahydrodipicolinate + H2O <=> CoA + N-Succinyl-2-L-amino-6-oxoheptanedioate (R04365, EC 2.3.1.117). Catalysed by 2,3,4,5-tetrahydropyridine-2,6-dicarboxylate N-succinyltransferase: dapD_1 (PS1M3_09860), dapD_2 (PS1M3_30510).
(6) N-Succinyl-2-L-amino-6-oxoheptanedioate <=> N-Succinyl-LL-2,6-diaminoheptanedioate. N-Succinyl-LL-2,6-diaminoheptanedioate + 2-Oxoglutarate <=> N-Succinyl-2-L-amino-6-oxoheptanedioate + L-Glutamate (R04475, EC 2.6.1.17). Catalysed by acetylornithine/N-succinyldiaminopimelate aminotransferase: argD_1 (PS1M3_30210), argD_2 (PS1M3_37530).
(7) N-Succinyl-LL-2,6-diaminoheptanedioate => LL-2,6-Diaminoheptanedioate. N-Succinyl-LL-2,6-diaminoheptanedioate + H2O <=> Succinate + LL-2,6-Diaminoheptanedioate (R02734, EC 3.5.1.18). Catalysed by succinyl-diaminopimelate desuccinylase: dapE_1 (PS1M3_13540), dapE_2 (PS1M3_22650).
(8) LL-2,6-Diaminoheptanedioate <=> meso-2,6-Diaminoheptanedioate (R02735, EC 5.1.1.7). Catalysed by diaminopimelate epimerase: dapF (PS1M3_31490).
(9) meso-2,6-Diaminoheptanedioate => L-Lysine. Reaction R00451.

[Further reactions]
  meso-2,6-Diaminoheptanedioate => UDP-N-acetylmuramoyl-L-alanyl-gamma-D-glutamyl-meso-2,6-diaminopimelate. ATP + UDP-N-acetylmuramoyl-L-alanyl-D-glutamate + meso-2,6-Diaminoheptanedioate <=> ADP + Orthophosphate + UDP-N-acetylmuramoyl-L-alanyl-gamma-D-glutamyl-meso-2,6-diaminopimelate (R02788, EC 6.3.2.13). Catalysed by UDP-N-acetylmuramoyl-L-alanyl-D-glutamate--2,6-diaminopimelate ligase: murE (PS1M3_05330).
  UDP-N-acetylmuramoyl-L-alanyl-gamma-D-glutamyl-meso-2,6-diaminopimelate => UDP-N-acetylmuramoyl-L-alanyl-D-glutamyl-6-carboxy-L-lysyl-D-alanyl-D-alanine. ATP + UDP-N-acetylmuramoyl-L-alanyl-gamma-D-glutamyl-meso-2,6-diaminopimelate + D-Alanyl-D-alanine <=> ADP + Orthophosphate + UDP-N-acetylmuramoyl-L-alanyl-D-glutamyl-6-carboxy-L-lysyl-D-alanyl-D-alanine (R04617, EC 6.3.2.10). Catalysed by UDP-N-acetylmuramoyl-tripeptide--D-alanyl-D-alanine ligase: murF (PS1M3_05340).
  L-Homoserine <=> L-Aspartate 4-semialdehyde. L-Homoserine + NAD+ <=> L-Aspartate 4-semialdehyde + NADH + H+ (R01773, EC 1.1.1.3). Catalysed by bifunctional aspartokinase / homoserine dehydrogenase 1: thrA.
  L-Homoserine <=> L-Aspartate 4-semialdehyde. L-Homoserine + NADP+ <=> L-Aspartate 4-semialdehyde + NADPH + H+ (R01775, EC 1.1.1.3). Catalysed by bifunctional aspartokinase / homoserine dehydrogenase 1: thrA.

[Modules complete in this genome]
  Lysine biosynthesis, succinyl-DAP pathway, aspartate => lysine (M00016)
